AGORA2 Streptococcus agalactiae GB00904: Aminosugar metabolism
Organism: Streptococcus agalactiae GB00904
19 reactions and 29 genes.

1. Hexosaminidase (AHEXASE3), EC 3.2.1.52
   N,N-diacetylchitobiose + H2O ⇌ 2 N-acetyl-D-glucosamine  (cytosol)
   Genes: SAG0354_RS112570

2. N-Acetylglucosamine Kinase (ACGAMK), EC 2.7.1.59
   N-acetyl-D-glucosamine + ATP → N-acetyl-D-glucosamine 6-phosphate(2-) + ADP + H+  (cytosol)

3. Phosphoacetylglucosamine Mutase (ACGAMPM), EC 5.4.2.3
   N-acetyl-D-glucosamine 6-phosphate(2-) ⇌ N-Acetyl-D-glucosamine 1-phosphate  (cytosol)
   Genes: WP_000077184.1_A or SAG0354_RS120605 or WP_000077184.1_B or SAG0354_RS121685 or WP_000077189.1 or SAG0354_RS116550

4. UDP-N-Acetylglucosamine Diphosphorylase (UAGDP), EC 2.7.7.23
   N-Acetyl-D-glucosamine 1-phosphate + H+ + UTP → Diphosphate + UDP-N-acetyl-alpha-D-glucosamine(2-)  (cytosol)
   Genes: 1154945.3.1129_5_4.peg

5. UDP-N-acetylglucosamine 2-epimerase (UAG2E), EC 5.1.3.14
   UDP-N-acetyl-alpha-D-glucosamine(2-) ⇌ UDP-N-acetyl-D-mannosamine  (cytosol)
   Genes: WP_000717640.1 or SAG0354_RS116650

6. beta-1,4-N-acetylmannosaminyltransferase (UACMAMAT), EC 2.4.1.187
   UDP-N-acetyl-D-mannosamine + Undecaprenyl diphospho N-acetyl-glucosamine ⇌ N-Acetyl-beta-D-mannosaminyl-1,4-N-acetyl-D- glucosaminyldiphosphoundecaprenol + H+ + UDP  (cytosol)

7. UDP-N-acetyl-D-glucosamine 2-epimerase (Hydrolysis) (UAG2EMA), EC 3.2.1.183, 5.1.3.14, 5.1.3.7
   H2O + UDP-N-acetyl-alpha-D-glucosamine(2-) ⇌ N-acetyl-D-mannosamine + H+ + UDP  (cytosol)
   Genes: SAG0354_RS116650 or WP_000717640.1

8. N-acetylneuraminate synthase (ACNAMS), EC 2.5.1.56, 4.1.3.19
   N-acetyl-D-mannosamine + H2O + Phosphoenolpyruvate → N-acetylneuraminate + phosphate  (cytosol)
   Genes: (SAG0354_RS116645 or WP_000262516.1) or WP_000640706.1

9. N-Acetylneuraminate lyase (ACNML), EC 4.1.3.3
   N-acetylneuraminate → N-acetyl-D-mannosamine + Pyruvate  (cytosol)
   Genes: (WP_000654092.1 or SAG0354_RS115400) or (SAG0354_RS115400 or WP_000654092.1)

10. N-Acetyl-D-Mannosamine Kinase (AMANK), EC 2.7.1.60
   N-acetyl-D-mannosamine + ATP → N-acetyl-D-mannosamine 6-phosphate(2-) + ADP + H+  (cytosol)
   Genes: SAG0354_RS115395

11. N-Acetylneuraminate 9-Phosphate Pyruvate-Lyase (Pyruvate-Phosphorylating) (ACNAM9PL), EC 2.5.1.57
   N-acetyl-D-mannosamine 6-phosphate(2-) + H2O + Phosphoenolpyruvate → N-Acetylneuraminate 9-phosphate + phosphate  (cytosol)
   Genes: WP_000640706.1

12. N-acetylmannosamine 6-phosphate epimerase (AMANAPEr), EC 5.1.3.9
   N-acetyl-D-mannosamine 6-phosphate(2-) ⇌ N-acetyl-D-glucosamine 6-phosphate(2-)  (cytosol)
   Genes: SAG0354_RS115430 or WP_001120330.1

13. N-Acetylglucosamine-6-Phosphate Deacetylase (AGDC), EC 3.5.1.25
   N-acetyl-D-glucosamine 6-phosphate(2-) + H2O → Acetate + D-Glucosamine 6-phosphate  (cytosol)
   Genes: SAG0354_RS120970 or nagA

14. Glucosamine-6-Phosphate Deaminase (G6PDA), EC 3.5.99.6
   D-Glucosamine 6-phosphate + H2O → D-Fructose 6-phosphate + Ammonium  (cytosol)
   Genes: SAG0354_RS112110 or WP_001263956.1

15. Glutamine-Fructose-6-Phosphate Transaminase (GF6PTA), EC 2.6.1.16
   D-Fructose 6-phosphate + L-glutamine → D-Glucosamine 6-phosphate + L-glutamate  (cytosol)
   Genes: 1154945.3.2161.peg

16. CMP Sialic Acid Synthase (CMPSAS), EC 2.7.7.43
   N-acetylneuraminate + CTP → CMP-N-acetyl-beta-neuraminate(2-) + Diphosphate  (cytosol)
   Genes: SAG0354_RS116660

17. UDP-N-Acetylglucosamine 4-Epimerase (UAG4E), EC 5.1.3.7
   UDP-N-acetyl-alpha-D-glucosamine(2-) ⇌ UDP-N-acetyl-D-galactosamine(2-)  (cytosol)
   Genes: SAG0354_RS118615

18. UDP-N-acetylglucosamine 1-carboxyvinyltransferase (EC 2.5.1.7) (UAGCVT_r)
   Phosphoenolpyruvate + UDP-N-acetyl-alpha-D-glucosamine(2-) ⇌ phosphate + UDP-N-acetyl-3-O-(1-carboxyvinyl)-D-glucosamine  (cytosol)
   Genes: murA or WP_001226242.1 or SAG0354_RS111905 or SAG0354_RS111790

19. UDPglucosamine 4-epimerase (G4E)
   UDP-glucosamine ⇌ UDP-galactosamine  (cytosol)
   Genes: SAG0354_RS118615